Cardiolipin Biosynthesis CL(16:1(9Z)/20:5(5Z,8Z,11Z,14Z,17Z)/20:3(11Z,14Z,17Z)/22:6(4Z,7Z,10Z,13Z,16Z,19Z)) (SMP0211275)

Organism: Homo sapiens
Category: Metabolite Pathway / Metabolic

Summary:
Cardiolipin (CL) is an important component of the inner mitochondrial membrane where it constitutes about 20% of the total lipid composition. It is essential for the optimal function of numerous enzymes that are involved in mitochondrial energy metabolism (Wikipedia). Cardiolipin biosynthesis occurs mainly in the mitochondria, but there also exists an alternative synthesis route for CDP-diacylglycerol that takes place in the endoplasmic reticulum. This second route may supplement this pathway. All membrane-localized enzymes are coloured dark green in the image. First, dihydroxyacetone phosphate (or glycerone phosphate) from glycolysis is used by the cytosolic enzyme glycerol-3-phosphate dehydrogenase [NAD(+)] to synthesize sn-glycerol 3-phosphate. Second, the mitochondrial outer membrane enzyme glycerol-3-phosphate acyltransferase esterifies an acyl-group to the sn-1 position of sn-glycerol 3-phosphate to form 1-acyl-sn-glycerol 3-phosphate (lysophosphatidic acid or LPA). Third, the enzyme 1-acyl-sn-glycerol-3-phosphate acyltransferase converts LPA into phosphatidic acid (PA or 1,2-diacyl-sn-glycerol 3-phosphate) by esterifying an acyl-group to the sn-2 position of the glycerol backbone. PA is then transferred to the inner mitochondrial membrane to continue cardiolipin synthesis. Fourth, magnesium-dependent phosphatidate cytidylyltransferase catalyzes the conversion of PA into CDP-diacylglycerol. Fifth, CDP-diacylglycerol--glycerol-3-phosphate 3-phosphatidyltransferase synthesizes phosphatidylglycerophosphate (PGP). Sixth, phosphatidylglycerophosphatase and protein-tyrosine phosphatase dephosphorylates PGP to form phosphatidylglycerol (PG). Last, cardiolipin synthase catalyzes the synthesis of cardiolipin by transferring a phosphatidyl group from a second CDP-diacylglycerol to PG. It requires a divalent metal cation cofactor.

Reactions among these elements:
1. Dihydroxyacetone phosphate + NADH => Glycerol 3-phosphate + NAD; enzyme: Glycerol-3-phosphate dehydrogenase [NAD(+)], cytoplasmic (GPD1)
2. CDP-DG(16:1(9Z)/20:5(5Z,8Z,11Z,14Z,17Z)) + Glycerol 3-phosphate => PGP(16:1(9Z)/20:5(5Z,8Z,11Z,14Z,17Z)) + Cytidine monophosphate; enzyme: CDP-diacylglycerol--glycerol-3-phosphate 3-phosphatidyltransferase, mitochondrial
3. LysoPA(16:1(9Z)/0:0) + Eicosapentaenoyl-CoA => Coenzyme A + PA(16:1(9Z)/20:5(5Z,8Z,11Z,14Z,17Z)); enzyme: 1-Acyl-sn-glycerol-3-phosphate acyltransferase epsilon

Proteins:
Glycerol-3-phosphate dehydrogenase [NAD(+)], cytoplasmic (GPD1, P21695); 1-Acyl-sn-glycerol-3-phosphate acyltransferase epsilon (AGPAT5, Q9NUQ2); Phosphatidate cytidylyltransferase 2 (CDS2, O95674); CDP-diacylglycerol--glycerol-3-phosphate 3-phosphatidyltransferase, mitochondrial (PGS1, Q32NB8); Phosphatidylglycerophosphatase and protein-tyrosine phosphatase 1 (PTPMT1, Q8WUK0); Cardiolipin synthase (CRLS1, Q9UJA2); Glycerol-3-phosphate acyltransferase

Genes in the diagram:
GPAM

Metabolites:
CDP-DG(16:1(9Z)/20:5(5Z,8Z,11Z,14Z,17Z)); Coenzyme A; Cytidine monophosphate; Cytidine triphosphate; Dihydroxyacetone phosphate; Eicosapentaenoyl-CoA; Glycerol 3-phosphate; Hydrogen Ion; LysoPA(16:1(9Z)/0:0); NAD; NADH; PA(16:1(9Z)/20:5(5Z,8Z,11Z,14Z,17Z)); PG(16:0/16:0); PGP(16:1(9Z)/20:5(5Z,8Z,11Z,14Z,17Z)); Phosphate; Pyrophosphate; Water

References:
PMID 16678169, PMID 21173190, PMID 22409430, PMID 16460752, PMID 24549054, PMID 7772607, PMID 14702039, PMID 17974005